One subsystem of AGORA2 Salmonella enterica subsp enterica serovar Enteritidis str CDC 2010K 1010, a genome-scale metabolic model of Salmonella enterica subsp enterica serovar Enteritidis str CDC 2010K 1010, version 2.01: 3 reactions and 2 genes.

1. 6, 7-Dihydropteridine Reductase, EC 1.5.1.34
   6,7-dihydrobiopterin + H+ + NADH -> NAD+ + 5,6,7,8-tetrahydrobiopterin  (cytosol)
   Genes: SEEE1010_RS40395
   MetaNetX MNXR97436

2. GTP Cyclohydrolase I, EC 3.5.4.16
   GTP + H2O -> 7,8-dihydroneopterin 3-triphosphate(4-) + Formate + H+  (cytosol)
   Genes: 885382.3.1158_1.peg
   Rhea 17476; KEGG R00424; MetaNetX MNXR100453

3. NADPH:6, 7-Dihydropteridine Oxidoreductase Ec:1.5.1.34
   6,7-dihydrobiopterin + H+ + NADPH -> NADP+ + 5,6,7,8-tetrahydrobiopterin  (cytosol)
   Genes: SEEE1010_RS40395
   MetaNetX MNXR105334

Genes: SEEE1010_RS40395, 885382.3.1158_1.peg

Subsystem: Tetrahydrobiopterin metabolism